One subsystem of ecoli_k12_genome (kshitijtandon/fisabio-gapseq-workshop), a genome-scale metabolic model of an organism or community that the file does not name: 15 reactions and 1 gene.

1. cellobiose glucohydrolase, EC 3.2.1.21
   H2O + CELB → 2 beta-D-Glucose  (cytosol)
   Genes: NP_416636.1

2. cellobiose glucohydrolase, EC 3.2.1.21
   H2O + CELB → 2 D-Glucose  (cytosol)
   Genes: NP_416636.1

3. beta-glucosidase (methyl-alpha-D-glucoside), EC 3.2.1.21
   H2O + alpha-Methyl-D-glucoside ⇌ D-Glucose + Methanol  (cytosol)
   Genes: NP_416636.1

4. beta-glucosidase, EC 3.2.1.21
   H2O + beta-Methylglucoside ⇌ D-Glucose + Methanol  (cytosol)
   Genes: NP_416636.1

5. beta-D-Glucosyl-2-coumarinate glucohydrolase, EC 3.2.1.21
   H2O + beta-D-Glucosyl-2-coumarinate → D-Glucose + 2-Coumarinate  (cytosol)
   Genes: NP_416636.1

6. D-Glucoside glucohydrolase, EC 3.2.1.21
   H2O + D-Glucoside → D-Glucose + ROH  (cytosol)
   Genes: NP_416636.1

7. Cyanoglycoside glucohydrolase, EC 3.2.1.21
   H2O + Cyanoglycoside → D-Glucose + Cyanohydrin  (cytosol)
   Genes: NP_416636.1
   KEGG R04949; MetaNetX MNXR109242

8. cellobiose glucohydrolase, EC 3.2.1.21
   H2O + beta-Cellobiose → 2 beta-D-Glucose  (cytosol)
   Genes: NP_416636.1

9. cellobiose glucohydrolase, EC 3.2.1.21
   H2O + alpha-Cellobiose → 2 ALPHA-D-GLUCOSE  (cytosol)
   Genes: NP_416636.1

10. Cyanoglycoside glucohydrolase, EC 3.2.1.21
   H2O + Cyanoglycoside → beta-D-Glucose + Cyanohydrin  (cytosol)
   Genes: NP_416636.1

11. Cyanoglycoside glucohydrolase, EC 3.2.1.21
   H2O + Cyanoglycoside → Cyanohydrin + ALPHA-D-GLUCOSE  (cytosol)
   Genes: NP_416636.1

12. beta-D-Glucosyl-2-coumarinate glucohydrolase, EC 3.2.1.21
   H2O + beta-D-Glucosyl-2-coumarinate → beta-D-Glucose + 2-Coumarinate  (cytosol)
   Genes: NP_416636.1

13. beta-D-Glucosyl-2-coumarinate glucohydrolase, EC 3.2.1.21
   H2O + beta-D-Glucosyl-2-coumarinate → 2-Coumarinate + ALPHA-D-GLUCOSE  (cytosol)
   Genes: NP_416636.1

14. 1,4-beta-D-Glucan glucohydrolase, EC 3.2.1.21
   H2O + Cellulose → beta-D-Glucose  (cytosol)
   Genes: NP_416636.1

15. Extracellular cellulose degradation, EC 3.2.1.21
   499 H2O + Cellulose-e0 → 500 D-Glucose  (extracellular space)
   Genes: NP_416636.1

Subsystem: alpha-tomatine degradation